# De Novo Triacylglycerol Biosynthesis TG(20:0/20:4(5Z,8Z,11Z,14Z)/18:3(6Z,9Z,12Z)) (SMP0152885)

Organism: Bos taurus
Category: Metabolite Pathway / Metabolic
Propagated by homology from SMP0019261

## Description
A triglyceride (TG, triacylglycerol, TAG, or triacylglyceride) is an ester derived from glycerol and three fatty acids. Triglycerides are the main constituents of body fat in humans and other animals, as well as vegetable fat. They are also present in the blood to enable the bidirectional transference of adipose fat and blood glucose from the liver, and are a major component of human skin oils. (Wikipedia) De novo biosynthesis of triglycerides is also known as the phosphatidic acid pathway, and it is mainly associated with the liver and adipose tissue. All membrane-localized enzymes are coloured dark green in the image. First, dihydroxyacetone phosphate (or glycerone phosphate) from glycolysis is used by the cytosolic enzyme glycerol-3-phosphate dehydrogenase [NAD(+)] to synthesize sn-glycerol 3-phosphate. Second, the mitochondrial outer membrane enzyme glycerol-3-phosphate acyltransferase esterifies an acyl-group to the sn-1 position of sn-glycerol 3-phosphate to form 1-acyl-sn-glycerol 3-phosphate (lysophosphatidic acid or LPA). The next three steps are localized to the endoplasmic reticulum membrane. The enzyme 1-acyl-sn-glycerol-3-phosphate acyltransferase converts LPA into phosphatidic acid (1,2-diacyl-sn-glycerol 3-phosphate) by esterifying an acyl-group to the sn-2 position of the glycerol backbone. Next, magnesium-dependent phosphatidate phosphatase catalyzes the conversion of phosphatidic acid into diacylglycerol. Last, the enzyme diacylglycerol O-acyltransferase synthesizes triacylglycerol from diacylglycerol and a fatty acyl-CoA.

## Reactions among these elements
1. Dihydroxyacetone phosphate + NADH => Glycerol 3-phosphate + NAD; catalysed by Glycerol-3-phosphate dehydrogenase [NAD(+)], cytoplasmic (GPD1)
2. Eicosanoyl-CoA + Glycerol 3-phosphate => Coenzyme A + LysoPA(20:0/0:0); catalysed by Glycerol-3-phosphate acyltransferase (GNPAT)
3. LysoPA(20:0/0:0) + Arachidonyl-CoA => Coenzyme A + PA(20:0/20:4(5Z,8Z,11Z,14Z)); catalysed by 1-Acyl-sn-glycerol-3-phosphate acyltransferase (AGPAT1)
4. PA(20:0/20:4(5Z,8Z,11Z,14Z)) + Water => DG(20:0/20:4(5Z,8Z,11Z,14Z)/0:0) + Phosphate; catalysed by Phosphatidate phosphatase
5. DG(20:0/20:4(5Z,8Z,11Z,14Z)/0:0) + γ-Linolenoyl-CoA => TG(20:0/20:4(5Z,8Z,11Z,14Z)/18:3(6Z,9Z,12Z)) + Coenzyme A; catalysed by Diacylglycerol O-acyltransferase

## Proteins
Glycerol-3-phosphate dehydrogenase [NAD(+)], cytoplasmic (GPD1, Q5EA88)

## Metabolites
Arachidonyl-CoA; Coenzyme A; DG(20:0/20:4(5Z,8Z,11Z,14Z)/0:0); Dihydroxyacetone phosphate; Eicosanoyl-CoA; Glycerol 3-phosphate; Hydrogen Ion; LysoPA(20:0/0:0); NAD; NADH; PA(20:0/20:4(5Z,8Z,11Z,14Z)); Phosphate; TG(20:0/20:4(5Z,8Z,11Z,14Z)/18:3(6Z,9Z,12Z)); Water; γ-Linolenoyl-CoA

## References
PMID 16305752, PMID 16276094, PMID 11860120, PMID 19393038, PMID 11827942, PMID 12077321